Lysine biosynthesis in an organism or community that the file does not name
Subsystem of acIB2_SEED_model (celawson87/reverseEcology), a genome-scale metabolic model of an organism or community that the file does not name. It holds 5 reactions and 5 genes.
The model file names no subsystems; reactions are grouped by the subsystem or pathway that their identifiers have in BiGG, VMH, KEGG or MetaCyc, so a group may be only a fragment of its pathway.

1. UDP-N-acetylmuramoyl-L-alanyl-D-glutamate:meso-2,6-, EC 6.3.2.13
   ATP + UDP-N-acetylmuramoyl-L-alanyl-D-glutamate + meso-2,6-Diaminopimelate → H+ + Phosphate + UDP-N-acetylmuramoyl-L-alanyl-D-gamma-glutamyl-meso-2-6-diaminopimelate + ADP  (cytosol_0)
   Genes: acIB2-FNE-F8_CDS_3381

2. UDP-N-acetylmuramoyl-L-alanyl-D-glutamyl-meso-2,6-, EC 6.3.2.10
   ATP + UDP-N-acetylmuramoyl-L-alanyl-D-gamma-glutamyl-meso-2-6-diaminopimelate + Ala-Ala → H+ + Phosphate + ADP + UDP-N-acetylmuramoyl-L-alanyl-D-glutamyl-6-carboxy-L-lysyl-D-alanyl- D-alanine  (cytosol_0)
   Genes: acIB2-FNE-F8_CDS_3380

3. meso-2,6-Diaminoheptanedioate carboxy-lyase, EC 4.1.1.20
   H+ + meso-2,6-Diaminopimelate → CO2 + L-Lysine  (cytosol_0)
   Genes: acIB2-FNE-F8_CDS_1200 or acIB2-FNE-F8_CDS_1201

4. Succinyl-CoA:2,3,4,5-tetrahydropyridine-2,6-dicarboxylate, EC 2.3.1.117
   CoA + N-Succinyl-L-2-amino-6-oxopimelate → Succinyl-CoA + H2O + tetrahydrodipicolinate  (cytosol_0)
   Genes: acIB2-FNE-F8_CDS_2797

5. rxn03012, EC 3.5.99.-
   L-2-Amino-6-oxopimelate → H+ + H2O + tetrahydrodipicolinate  (cytosol_0)
   Genes: unknown gene

Genes: acIB2-FNE-F8_CDS_3380, acIB2-FNE-F8_CDS_3381, acIB2-FNE-F8_CDS_1200, acIB2-FNE-F8_CDS_1201, acIB2-FNE-F8_CDS_2797